One subsystem of Lactobacillus reuteri strain KLR1004 (Tjmoutinho/Lactobacillus), a genome-scale metabolic model of Limosilactobacillus reuteri: 5 reactions and 4 genes.
The model file names no subsystems; reactions are grouped by the subsystem or pathway that their identifiers have in BiGG, VMH, KEGG or MetaCyc, so a group may be only a fragment of its pathway.

1. 2-phenylacetamide amidohydrolase, EC 3.5.1.4
   H2O + H+ + 2-Phenylacetamide ⇌ NH3 + PACT  (cytosol)
   Genes: 1598_._295_._peg_._1298

2. acetaldehyde:NAD+ oxidoreductase (CoA-acetylating), EC 1.2.1.10
   NAD + CoA + Acetaldehyde ⇌ NADH + Acetyl-CoA + H+  (cytosol)
   Genes: 1598_._295_._peg_._800

3. 2-Hydroxy-6-oxonona-2,4-diene-1,9-dioate succinylhydrolase, EC 3.7.1.-, 3.7.1.14
   H2O + 2-Hydroxy-6-oxonona-2,4-diene-1,9-dioate → Succinate + H+ + Oxopent-4-enoate  (cytosol)
   Genes: 1598_._295_._peg_._1687

4. 2-hydroxy-6-ketononotrienedioate hydrolase, EC 3.7.1.-, 3.7.1.14
   H2O + 2-Hydroxy-6-ketononatrienedioate → H+ + Fumarate + Oxopent-4-enoate  (cytosol)
   Genes: 1598_._295_._peg_._1687

5. (S)-3-hydroxyacyl-CoA:NAD+ oxidoreductase, EC 1.1.1.157, 1.1.1.35
   NAD + 4 H+ + (3S)-3-Hydroxyadipyl-CoA ⇌ NADH + 3-Oxoadipyl-CoA  (cytosol)
   Genes: 1598_._295_._peg_._2043 or 1598_._295_._peg_._2043

Genes: 1598_._295_._peg_._1298, 1598_._295_._peg_._800, 1598_._295_._peg_._1687, 1598_._295_._peg_._2043

Subsystem: Phenylalanine metabolism